Cardiolipin Biosynthesis CL(13:0/17:0/i-18:0/i-24:0) (SMP0269790)

Organism: Mus musculus
Category: Metabolite Pathway / Metabolic

Description
Cardiolipin (CL) is an important component of the inner mitochondrial membrane where it constitutes about 20% of the total lipid composition. It is essential for the optimal function of numerous enzymes that are involved in mitochondrial energy metabolism (Wikipedia). Cardiolipin biosynthesis occurs mainly in the mitochondria, but there also exists an alternative synthesis route for CDP-diacylglycerol that takes place in the endoplasmic reticulum. This second route may supplement this pathway. All membrane-localized enzymes are coloured dark green in the image. First, dihydroxyacetone phosphate (or glycerone phosphate) from glycolysis is used by the cytosolic enzyme glycerol-3-phosphate dehydrogenase [NAD(+)] to synthesize sn-glycerol 3-phosphate. Second, the mitochondrial outer membrane enzyme glycerol-3-phosphate acyltransferase esterifies an acyl-group to the sn-1 position of sn-glycerol 3-phosphate to form 1-acyl-sn-glycerol 3-phosphate (lysophosphatidic acid or LPA). Third, the enzyme 1-acyl-sn-glycerol-3-phosphate acyltransferase converts LPA into phosphatidic acid (PA or 1,2-diacyl-sn-glycerol 3-phosphate) by esterifying an acyl-group to the sn-2 position of the glycerol backbone. PA is then transferred to the inner mitochondrial membrane to continue cardiolipin synthesis. Fourth, magnesium-dependent phosphatidate cytidylyltransferase catalyzes the conversion of PA into CDP-diacylglycerol. Fifth, CDP-diacylglycerol--glycerol-3-phosphate 3-phosphatidyltransferase synthesizes phosphatidylglycerophosphate (PGP). Sixth, phosphatidylglycerophosphatase and protein-tyrosine phosphatase dephosphorylates PGP to form phosphatidylglycerol (PG). Last, cardiolipin synthase catalyzes the synthesis of cardiolipin by transferring a phosphatidyl group from a second CDP-diacylglycerol to PG. It requires a divalent metal cation cofactor.

References
PMID 3027100, PMID 3755721, PMID 3015943, PMID 1721057, PMID 16682971, PMID 16141072